One subsystem of SRR9206372.asm1 (Gibbons-Lab/2021_microbiome_course_data), a genome-scale metabolic model of an organism or community that the file does not name: 6 reactions and 4 genes.
The model file names no subsystems; reactions are grouped by the subsystem or pathway that their identifiers have in BiGG, VMH, KEGG or MetaCyc, so a group may be only a fragment of its pathway.

1. Glycerophosphodiester phosphodiesterase (Glycerophosphocholine)
   Sn-Glycero-3-phosphocholine + H2O -> Choline + Glycerol 3-phosphate + H+  (extracellular space)
   Genes: k141_16_16 or k141_17_168

2. Glycerophosphodiester phosphodiesterase (Glycerophosphoethanolamine)
   Glycerophosphoglycerol + H2O -> Glycerol 3-phosphate + Glycerol + H+  (extracellular space)
   Genes: k141_16_16 or k141_17_168

3. Glycerophosphodiester phosphodiesterase (Glycerophosphoserine)
   Glycerophosphoserine + H2O -> Glycerol 3-phosphate + H+ + L-Serine  (extracellular space)
   Genes: k141_16_16 or k141_17_168

4. Glycerophosphodiester phosphodiesterase (Glycerophosphoglycerol)
   Glycerophosphoglycerol [extracellular space] + H2O [cytosol] -> Glycerol 3-phosphate [cytosol] + Glycerol [cytosol] + H+ [cytosol]
   Genes: k141_16_16 or k141_17_168

5. Glycerol kinase (reversible)
   ATP + Glycerol -> ADP + Glycerol 3-phosphate + H+  (cytosol)
   Genes: k141_16_76

6. NAD diphosphatase, peroxisomal
   H2O + NAD+ <-> AMP + NMN + 2 H+  (cytosol)
   Genes: k141_24_160

Subsystem: Lipid Metabolism